Glycolysis / Gluconeogenesis in Bordetella petrii
Subsystem of KBase model GCF_000067205.1, a genome-scale metabolic model of Bordetella petrii. It holds 19 reactions and 32 genes.
The model file names no subsystems; reactions are grouped by the subsystem or pathway that their identifiers have in BiGG, VMH, KEGG or MetaCyc, so a group may be only a fragment of its pathway.

reaction | equation | compartment | EC | gene rule | PMID
rxn00781_c0: D-Glyceraldehyde-3-phosphate:NAD+ oxidoreductase(phosphorylating) | NAD + Phosphate + Glyceraldehyde3-phosphate <=> NADH + H+ + 1,3-Bisphospho-D-glycerate | cytosol | 1.2.1.12, 1.2.1.59 | BPET_RS18400 | -
rxn01100_c0: ATP:3-phospho-D-glycerate 1-phosphotransferase | ATP + 3-Phosphoglycerate <=> ADP + 1,3-Bisphospho-D-glycerate | cytosol | 2.7.2.3 | BPET_RS18395 | -
rxn01103_c0: 3-Phospho-D-glyceroyl phosphate phosphohydrolase | H2O + 1,3-Bisphospho-D-glycerate => Phosphate + H+ + 3-Phosphoglycerate | cytosol | 3.6.1.7 | BPET_RS00065 | -
rxn01106_c0: 2-Phospho-D-glycerate 2,3-phosphomutase | 2-Phospho-D-glycerate <=> 3-Phosphoglycerate | cytosol | 5.4.2.1, 5.4.2.11, 5.4.2.12 | BPET_RS23770 | -
rxn00305_c0: GTP:oxaloacetate carboxy-lyase (adding GTP;phosphoenolpyruvate-forming) | Oxaloacetate + GTP => CO2 + GDP + Phosphoenolpyruvate | cytosol | 4.1.1.32 | BPET_RS14770 | -
rxn00148_c0: ATP:pyruvate 2-O-phosphotransferase | ATP + Pyruvate <=> ADP + Phosphoenolpyruvate + H+ | cytosol | 2.7.1.40 | BPET_RS03865 | -
rxn00459_c0: 2-phospho-D-glycerate hydro-lyase (phosphoenolpyruvate-forming) | 2-Phospho-D-glycerate <=> H2O + Phosphoenolpyruvate | cytosol | 4.2.1.11 | BPET_RS09160 | -
rxn00499_c0: (S)-Lactate:NAD+ oxidoreductase | NAD + L-Lactate <=> NADH + Pyruvate + H+ | cytosol | 1.1.1.27 | BPET_RS01390 and BPET_RS00070 | -
rxn00011_c0: pyruvate:thiamin diphosphate acetaldehydetransferase (decarboxylating) | Pyruvate + TPP + H+ => CO2 + 2-Hydroxyethyl-ThPP | cytosol | 1.2.4.1, 2.2.1.6, 4.1.1.1 | (BPET_RS08145 and BPET_RS00135 and BPET_RS08140) or (BPET_RS09300 and BPET_RS15295) | -
rxn02342_c0: 2-(alpha-Hydroxyethyl)thiamine diphosphate:lipoamide | Lipoamide + 2-Hydroxyethyl-ThPP <=> TPP + S-Acetyldihydrolipoamide | cytosol | 1.2.4.1 | BPET_RS09300 and BPET_RS15295 | -
rxn01871_c0: acetyl-CoA:enzyme N6-(dihydrolipoyl)lysine S-acetyltransferase | Acetyl-CoA + Dihydrolipoamide <=> CoA + S-Acetyldihydrolipoamide | cytosol | 2.3.1.12 | BPET_RS15290 | -
rxn00747_c0: D-glyceraldehyde-3-phosphate aldose-ketose-isomerase | Glyceraldehyde3-phosphate <=> Glycerone-phosphate | cytosol | 5.3.1.1 | BPET_RS08255 | -
rxn08615_c0: glycogen synthase (ADPGlc) | ADPglucose + glycogen(n-1) <=> ADP + Glycogen | cytosol | 2.4.1.21 | BPET_RS12000 | -
rxn00543_c0: Ethanol:NAD+ oxidoreductase | NAD + Ethanol <=> NADH + H+ + Acetaldehyde | cytosol | 1.1.1.1, 1.1.1.71 | BPET_RS18925 and BPET_RS06300 and BPET_RS19040 and BPET_RS13330 and BPET_RS07790 and BPET_RS17865 and BPET_RS01300 | -
rxn00506_c0: Acetaldehyde:NAD+ oxidoreductase | H2O + NAD + Acetaldehyde => NADH + Acetate + 2 H+ | cytosol | 1.2.1.3, 1.2.1.5 | BPET_RS02360 and BPET_RS00160 and BPET_RS23810 and BPET_RS11835 | -
rxn00175_c0: Acetate:CoA ligase (AMP-forming) | ATP + CoA + Acetate <=> PPi + AMP + Acetyl-CoA + H+ | cytosol | 6.2.1.1 | BPET_RS09060 and BPET_RS09185 | -
rxn00704_c0: alpha-D-Glucose 1-phosphate 1,6-phosphomutase | Glucose-1-phosphate <=> D-glucose-6-phosphate | cytosol | 5.4.2.2, 5.4.2.5 | BPET_RS20415 | -
rxn01977_c0: alpha-D-Glucose 6-phosphate ketol-isomerase | D-glucose-6-phosphate <=> beta-D-Glucose 6-phosphate | cytosol | 5.1.3.15, 5.3.1.9 | BPET_RS20420 | -
rxn02380_c0: beta-D-Glucose 6-phosphate ketol-isomerase | beta-D-Glucose 6-phosphate <=> D-fructose-6-phosphate | cytosol | 5.3.1.9 | BPET_RS20420 | -